One subsystem of AGORA2 Bacillus cereus AH1272, a genome-scale metabolic model of Bacillus cereus AH1272, version 2.01: 5 reactions and 3 genes.

- CMP-N-acetyl-beta-neuraminate(2-) + ganglioside GM1 <-> CMP + GD1b + H+ in the cytosol. GD1b synthase, encoded by BCERE0029_RS19710.
- N-Acetyl-D-galactosaminyl-1,4-beta-N-acetylneuraminyl-2,3-alpha-D- galactosyl-1,4-beta-D-glucosylceramide + CMP-N-acetyl-beta-neuraminate(2-) <-> CMP + GD2 + H+ in the cytosol. GD2 synthase, encoded by BCERE0029_RS19710.
- CMP-N-acetyl-beta-neuraminate(2-) + GT1a <-> CMP + GQ1 + H+ in the cytosol. GQ1 synthase, encoded by BCERE0029_RS19710.
- CMP-N-acetyl-beta-neuraminate(2-) + N-acetylneuraminosyl-D-galactosyl-N-acetyl-D-galactosaminyl-(N-acetylneuraminosyl)-D-galactosyl-D-glucosylceramide dianion <-> CMP + GT1b + H+ in the cytosol. GT1b synthase, encoded by BCERE0029_RS19710.
- GT1b + H2O -> N-acetylneuraminate + GD1b in the cytosol. Sialidase, Cytosol (Neu2), encoded by BCERE0029_RS14300 or BCERE0029_RS14785. MetaNetX MNXR85310.

Subsystem: O-glycan degradation